Pathway: Phosphotransferase system (PTS) - Arthrobacter sp. YC-RL1
KEGG pathway ary02060
Organism: Arthrobacter sp. YC-RL1 (Prokaryotes > Bacteria > Actinomycetota > Arthrobacter)
Genes are placed on KEGG's reference pathway by orthology. The organism may not use every step.
Class: Environmental Information Processing > Membrane transport

The phosphoenolpyruvate (PEP)-dependent phosphotransferase system (PTS) is a major mechanism used by bacteria for uptake of carbohydrates, particularly hexoses, hexitols, and disaccharides, where the source of energy is from PEP. The PTS consists of two general components, enzyme I (EI) and histidine phosphocarrier protein (HPr), and of membrane-bound sugar specific permeases (enzymes II). Each enzyme II (EII) complex consists of one or two hydrophobic integral membrane domains (domains C and D) and two hydrophilic domains (domains A and B). EII complexes may exist as distinct proteins or as a single multidomain protein. The PTS catalyzes the uptake of carbohydrates and their conversion into their respective phosphoesters during transport. There are four successive phosphoryl transfers in the PTS. Initial autophosphorylation of EI, using PEP as a substrate, is followed by transfer of the phosphoryl group from EI to HPr. EIIA catalyzes the self-phosphoryl transfer from HPr after which the phosphoryl group is transferred to histidine or cysteine residues of EIIB. The sugar is transported through the membrane-bound EIIC and is phosphorylated by the appropriate sugar-specific EIIB.

Interactions and regulation (reference wiring, genes placed by orthology):
* ATC04_16785 [ptsI] activates ATC04_16790 [ptsH] by phosphorylation.
* ATC04_16790 [ptsH] activates ATC04_16780 [fruA] by phosphorylation.
* ATC04_16775 [fruK] is linked to beta-D-Fructose 1,6-bisphosphate (relation type not given).

Genes:
* ATC04_16785: phosphoenolpyruvate-protein phosphotransferase [K08483; EC 2.7.3.9]
* ATC04_16790: phosphotransferase [K02784]
* ATC04_16780: PTS lactose transporter subunit IIC [K02770; EC 2.7.1.202]
* ATC04_16775: 1-phosphofructokinase [K00882; EC 2.7.1.56]
